Lipoic acid metabolism in Shewanella baltica BA175
Subsystem of Path2Models BMID000000142192, a genome-scale metabolic model of Shewanella baltica BA175. It holds 4 reactions and 2 genes.
The model assigns no subsystems; reactions are grouped by the KEGG pathway of their KEGG reaction, so a group may be only a fragment of its pathway. Arrows are two-way because the pipeline did not curate directions.

reaction | equation | compartment | EC | gene rule | PMID
protein N6-(octanoyl)lysine:sulfur sulfurtransferase | 2 5'-deoxyadenosine + 2 L-methionine zwitterion + a [lipoyl-carrier protein] N6-lipoyl-L-lysine <=> 2 S-adenosyl-L-methionine + Protein N6-(octanoyl)lysine + 2 a sulfur acceptor | intracellular | 2.8.1.8 | Sbal175_1083 | -
octanoyl-[acp]:protein N6-octanoyltransferase | apoprotein + octanoyl-[acyl-carrier protein] <=> Protein N6-(octanoyl)lysine + holo-[acyl-carrier protein] | intracellular | 2.3.1.181 | Sbal175_1084 | -
lipoyl-[acp]:protein N6-lipoyltransferase | holo-[acyl-carrier protein] + a [lipoyl-carrier protein] N6-lipoyl-L-lysine <=> Lipoyl-[acp] + apoprotein | intracellular | 2.3.1.181 | Sbal175_1084 | -
octanoyl-[acp]:sulfur sulfurtransferase | 2 5'-deoxyadenosine + 2 L-methionine zwitterion + Lipoyl-[acp] <=> 2 S-adenosyl-L-methionine + 2 a sulfur acceptor + octanoyl-[acyl-carrier protein] | intracellular | 2.8.1.8 | Sbal175_1083 | -

Genes: Sbal175_1083, Sbal175_1084